One subsystem of 1896977.0 (lanl/friendlyNets), a genome-scale metabolic model of Clostridium sp. 26_21: 13 reactions and 1 gene.
The model file names no subsystems; reactions are grouped by the subsystem or pathway that their identifiers have in BiGG, VMH, KEGG or MetaCyc, so a group may be only a fragment of its pathway.

reaction | equation | compartment | EC | gene rule | PMID
1-Deoxy-D-xylulose-5-phosphate isomeroreductase | NADPH + H+ + 1-deoxy-D-xylulose5-phosphate -> 2-C-methyl-D-erythritol4-phosphate + NADP | cytosol | 1.1.1.267 | - | -
CTP: 2-C-Methyl-D-erythritol 4-phosphate cytidylyltransferase | CTP + 2-C-methyl-D-erythritol4-phosphate -> PPi + 4--cytidine5-diphospho-2-C-methyl-D-erythritol | cytosol | 2.7.7.60 | - | -
ATP:4-(Cytidine 5'-diphospho)-2-C-methyl-D-erythritol 2-phosphotransferase | 4--cytidine5-diphospho-2-C-methyl-D-erythritol + ATP -> ADP + H+ + 2-phospho-4--cytidine5-diphospho-2-C-methyl-D-erythritol | cytosol | 2.7.1.148 | - | -
2-Phospho-4-(cytidine 5'-diphospho)-2-C-methyl-D-erythritol CMP-lyase (cyclizing) | 2-phospho-4--cytidine5-diphospho-2-C-methyl-D-erythritol -> 2-C-methyl-D-erythritol2-4-cyclodiphosphate + CMP | cytosol | 4.6.1.12 | - | -
(E)-4-hydroxy-3-methylbut-2-en-1-yl-diphosphate:oxidized ferredoxinoxidoreductase (hydrating) | 2 H+ + 2-C-methyl-D-erythritol2-4-cyclodiphosphate + 2 Reducedferredoxin -> H2O + 1-Hydroxy-2-methyl-2-butenyl 4-diphosphate + 2 Oxidizedferredoxin | cytosol | 1.17.7.1 | - | -
dimethyallyl diphosphate:NADP+ oxidoreductase | 1-Hydroxy-2-methyl-2-butenyl 4-diphosphate + NADPH + H+ -> DMAPP + H2O + NADP | cytosol | 1.17.1.2 | - | -
Dimethylallyl-diphosphate:isopentenyl-diphosphate | Isopentenyldiphosphate + DMAPP -> PPi + H+ + Geranyldiphosphate | cytosol | 2.5.1.1 | - | -
Geranyl-diphosphate:isopentenyl-diphosphate geranyltrans-transferase | Geranyldiphosphate + Isopentenyldiphosphate -> PPi + H+ + Farnesyldiphosphate | cytosol | 2.5.1.10 | OKZ56508.1 | -
(2E,6E)-farnesyl-diphosphate:isopentenyl-diphosphate farnesyltranstransferase (adding 4 isopentenyl units) | 4 Isopentenyldiphosphate + Farnesyldiphosphate -> 4 PPi + 4 H+ + all-trans-Heptaprenyl diphosphate | cytosol | 2.5.1.30 | - | -
isopentenyl-diphosphate:NAD(P)+ oxidoreductase | NADPH + H+ + 1-Hydroxy-2-methyl-2-butenyl 4-diphosphate -> H2O + NADP + Isopentenyldiphosphate | cytosol | 1.17.1.2 | - | -
(2E,6E)-farnesyl-diphosphate:isopentenyl-diphosphate cistransferase (adding 8 isopentenyl units) | 7 Isopentenyldiphosphate + trans,trans,cis-Geranylgeranyl diphosphate -> 7 PPi + 7 H+ + Bactoprenyl diphosphate | cytosol | 2.5.1.31 | - | -
(R)-Mevalonate:NADP+ oxidoreductase (CoA acylating) | 2 NADPH + 2 H+ + HMG-CoA -> Mevalonic acid + 2 NADP + CoA | cytosol | 1.1.1.34 | - | -
isopentenyl phosphate kinase | ATP + H+ + Isopentenyl phosphate -> ADP + Isopentenyldiphosphate | cytosol | 2.7.4.-, 2.7.4.26 | - | -

Subsystem: Terpenoid backbone biosynthesis